A KEGG organism pathway
Organism: Janthinobacterium sp. Marseille (Prokaryotes > Bacteria > Betaproteobacteria > Janthinobacterium)
Derived from the reference map by orthology, which does not show that the pathway is active here.
Only part of this genome's gene assignments is listed here.

Reactions
D-Glucose 1-phosphate => UDP-glucose. UTP + D-Glucose 1-phosphate <=> Diphosphate + UDP-glucose (R00289, EC 2.7.7.9). Catalysed by UTP--glucose-1-phosphate uridylyltransferase: galU (mma_2064); UTP---glucose-1-phosphate uridylyltransferase: mpg (mma_0645).
D-Ribulose 5-phosphate <=> D-Xylulose 5-phosphate (R01529, EC 5.1.3.1). Catalysed by ribulose-phosphate 3-epimerase: rpe (mma_0237).

The pathway described above: Pentose and glucuronate interconversions - Janthinobacterium sp. Marseille
KEGG pathway mms00040
Class: Metabolism > Carbohydrate metabolism
